Path2Models BMID000000142040: Retinol metabolism
Organism: Thermotoga petrophila (strain RKU-1 / ATCC BAA-488 / DSM 13995)
2 reactions and 2 genes.
The model assigns no subsystems; reactions are grouped by the KEGG pathway of their KEGG reaction, so a group may be only a fragment of its pathway. Arrows are two-way because the pipeline did not curate directions.

- H(+) + NADH(2-) + retinal <=> all-trans-retinol + NAD(+) in the intracellular. retinol:NAD+ oxidoreductase (EC 1.1.1.1, 1.1.1.105), encoded by Tpet_0007 or Tpet_0813.
- H(+) + retinal + NADPH <=> all-trans-retinol + NADP(+) in the intracellular. retinol: NADP+ oxidoreductase (EC 1.1.1.-, 1.1.1.105, 1.1.1.300), encoded by Tpet_0007 or Tpet_0813.

Genes: Tpet_0007, Tpet_0813